Biotin metabolism in Aliivibrio fischeri ES114
Subsystem of KBase model GCF_000011805.1, a genome-scale metabolic model of Aliivibrio fischeri ES114. It holds 4 reactions and 5 genes.
The model file names no subsystems; reactions are grouped by the subsystem or pathway that their identifiers have in BiGG, VMH, KEGG or MetaCyc, so a group may be only a fragment of its pathway.

reaction | equation | compartment | EC | gene rule | PMID
rxn08179_c0: Biotin sulfoxide reductase | NADPH + H+ + d-biotin d-sulfoxide ⇌ H2O + NADP + BIOT | cytosol | - | VF_RS18400 and VF_RS14425 | -
rxn02297_c0: 6-Carboxyhexanoyl-CoA:L-alanine C-carboxyhexanoyltransferase (decarboxylating) | L-Alanine + H+ + Pimeloyl-CoA → CoA + CO2 + 8-Amino-7-oxononanoate | cytosol | 2.3.1.47 | bioF | -
rxn02312_c0: S-Adenosyl-L-methionine:8-amino-7-oxononanoate aminotransferase | S-Adenosyl-L-methionine + 8-Amino-7-oxononanoate ⇌ 7-8-Diaminononanoate + S-Adenosyl-4-methylthio-2-oxobutanoate | cytosol | 2.6.1.62 | bioA | -
rxn02277_c0: 7,8-Diaminononanoate:carbon-dioxide cyclo-ligase | ATP + CO2 + 7-8-Diaminononanoate → ADP + Phosphate + 3 H+ + Dethiobiotin | cytosol | 6.3.3.3 | bioD | -

Genes: bioA, bioD, VF_RS18400, VF_RS14425, bioF